# Cardiolipin Biosynthesis CL(i-13:0/i-17:0/i-17:0/a-25:0) (SMP0058709, PW059634)

Organism: Homo sapiens
Category: Disease

## Description
Cardiolipin (CL) is an important component of the inner mitochondrial membrane where it constitutes about 20% of the total lipid composition. It is essential for the optimal function of numerous enzymes that are involved in mitochondrial energy metabolism. (Wikipedia) Cardiolipin biosynthesis occurs mainly in the mitochondria, but there also exists an alternative synthesis route for CDP-diacylglycerol that takes place in the endoplasmic reticulum. This second route may supplement this pathway. All membrane-localized enzymes are coloured dark green in the image. First, dihydroxyacetone phosphate (or glycerone phosphate) from glycolysis is used by the cytosolic enzyme glycerol-3-phosphate dehydrogenase [NAD(+)] to synthesize sn-glycerol 3-phosphate. Second, the mitochondrial outer membrane enzyme glycerol-3-phosphate acyltransferase esterifies an acyl-group to the sn-1 position of sn-glycerol 3-phosphate to form 1-acyl-sn-glycerol 3-phosphate (lysophosphatidic acid or LPA). Third, the enzyme 1-acyl-sn-glycerol-3-phosphate acyltransferase converts LPA into phosphatidic acid (PA or 1,2-diacyl-sn-glycerol 3-phosphate) by esterifying an acyl-group to the sn-2 position of the glycerol backbone. PA is then transferred to the inner mitochondrial membrane to continue cardiolipin synthesis. Fourth, magnesium-dependent phosphatidate cytidylyltransferase catalyzes the conversion of PA into CDP-diacylglycerol. Fifth, CDP-diacylglycerol--glycerol-3-phosphate 3-phosphatidyltransferase synthesizes phosphatidylglycerophosphate (PGP). Sixth, phosphatidylglycerophosphatase and protein-tyrosine phosphatase dephosphorylates PGP to form phosphatidylglycerol (PG). Last, cardiolipin synthase catalyzes the synthesis of cardiolipin by transferring a phosphatidyl group from a second CDP-diacylglycerol to PG. It requires a divalent metal cation cofactor. Newly synthesized cardiolipins undergo remodeling, a process carried out by the enzyme tafazzin. A mutated tafazzin gene disrupts this post-synthetic remodeling and causes Barth syndrome (BTHS), an X-linked human disease (PMID: 16973164). BTHS patients seem to lack acyl specificity and consequently, many potential cardiolipin species can exist (PMID: 16226238).

## Reactions and transport
1. NADH + Dihydroxyacetone phosphate + Hydrogen Ion => NAD + Glycerol 3-phosphate; catalyst: Glycerol-3-phosphate dehydrogenase [NAD(+)], cytoplasmic (GPD1)
2. Isotridecanoyl-CoA + Glycerol 3-phosphate => Coenzyme A + LPA(i-13:0/0:0); catalyst: Glycerol-3-phosphate acyltransferase 1, mitochondrial (GPAM)
3. LPA(i-13:0/0:0) + Isoheptadecanoyl-CoA => Coenzyme A + PA(i-13:0/i-17:0); catalyst: 1-acyl-sn-glycerol-3-phosphate acyltransferase epsilon (AGPAT5)
4. Cytidine triphosphate + PA(i-13:0/i-17:0) => CDP-DG(i-13:0/i-17:0) + Pyrophosphate; catalyst: Phosphatidate cytidylyltransferase 2 (CDS2); EC 2.7.7.41
5. CDP-DG(i-13:0/i-17:0) + Glycerol 3-phosphate => Cytidine monophosphate + PGP(i-13:0/i-17:0); catalyst: CDP-diacylglycerol--glycerol-3-phosphate 3-phosphatidyltransferase, mitochondrial (PGS1); EC 2.7.8.5
6. Water + PGP(i-13:0/i-17:0) => PG(i-13:0/i-17:0) + Phosphate; catalyst: Phosphatidylglycerophosphatase and protein-tyrosine phosphatase 1 (PTPMT1)
7. PG(i-13:0/i-17:0) + CDP-DG(i-17:0/a-25:0) => Cytidine monophosphate + CL(i-13:0/i-17:0/i-17:0/a-25:0); catalyst: Cardiolipin synthase (CRLS1)

## Linked pathways
Glycolysis via Dihydroxyacetone phosphate

## Proteins
Phosphatidate cytidylyltransferase 2 (CDS2, O95674); Cardiolipin synthase (CRLS1, Q9UJA2); CDP-diacylglycerol--glycerol-3-phosphate 3-phosphatidyltransferase, mitochondrial (PGS1, Q32NB8); Glycerol-3-phosphate acyltransferase 1, mitochondrial (GPAM, Q9HCL2); Glycerol-3-phosphate dehydrogenase [NAD(+)], cytoplasmic (GPD1, P21695); Phosphatidylglycerophosphatase and protein-tyrosine phosphatase 1 (PTPMT1, Q8WUK0); 1-acyl-sn-glycerol-3-phosphate acyltransferase epsilon (AGPAT5, Q9NUQ2)

## Metabolites
CDP-DG(i-13:0/i-17:0); CDP-DG(i-17:0/a-25:0); CL(i-13:0/i-17:0/i-17:0/a-25:0); Coenzyme A; Cytidine monophosphate; Cytidine triphosphate; Dihydroxyacetone phosphate; Glycerol 3-phosphate; Hydrogen Ion; Isoheptadecanoyl-CoA; Isotridecanoyl-CoA; LPA(i-13:0/0:0); NAD; NADH; PA(i-13:0/i-17:0); PG(i-13:0/i-17:0); PGP(i-13:0/i-17:0); Phosphate; Pyrophosphate; Water

## References
PMID 16678169, PMID 21173190, PMID 22409430, PMID 18238778, PMID 16460752, PMID 24549054, PMID 7772607, PMID 14702039, PMID 17974005